Peroxisome - Halorubrum sp. CBA1229
KEGG pathway halq04146
Organism: Halorubrum sp. CBA1229 (Prokaryotes > Archaea > Methanobacteriota > Halorubrum)
The steps and any description are KEGG's general ones. This genome's genes are matched to them by orthology.
Class: Cellular Processes > Transport and catabolism

## Genes
  Hrr1229_011120: long-chain fatty acid--CoA ligase [K01897; EC 6.2.1.3]
  mvk (Hrr1229_013100): mevalonate kinase [K00869; EC 2.7.1.36]
  Hrr1229_015775: alanine--glyoxylate aminotransferase family protein [K00830; EC 2.6.1.44, 2.6.1.45, 2.6.1.51]
  icd (Hrr1229_009020): isocitrate dehydrogenase (NADP(+)) [K00031; EC 1.1.1.42]
  Hrr1229_011490: superoxide dismutase [K04564; EC 1.15.1.1]
